adenosylcobalamin biosynthesis II (aerobic) in an organism or community that the file does not name
Subsystem of Pseudomonas_E_sp__S8_bc07__testmultiplegenomes_RAST_fbamodel_SEED_model (TheMEMOLab/SalmonMicrobialGenomeAtlas_SMGA), a genome-scale metabolic model of an organism or community that the file does not name. It holds 3 reactions and 4 genes.
The model file names no subsystems; reactions are grouped by the subsystem or pathway that their identifiers have in BiGG, VMH, KEGG or MetaCyc, so a group may be only a fragment of its pathway.

- S-Adenosyl-L-methionine + UroporphyrinogenIII <-> S-Adenosyl-homocysteine + H+ + Precorrin 1 in the cytosol_0. S-adenosyl-L-methionine:uroporphyrinogen-III C-methyltransferase (EC 2.1.1.107), encoded by Pseudomonas_E_sp._S8_bc07__testmultiplegenomes.RAST.CDS.2399 or Pseudomonas_E_sp._S8_bc07__testmultiplegenomes.RAST.CDS.336 or Pseudomonas_E_sp._S8_bc07__testmultiplegenomes.RAST.CDS.335.
- S-Adenosyl-L-methionine + Precorrin 1 <-> S-Adenosyl-homocysteine + Precorrin 2 in the cytosol_0. S-adenosyl-L-methionine:precorrin-1 C-methyltransferase (EC 2.1.1.107), encoded by Pseudomonas_E_sp._S8_bc07__testmultiplegenomes.RAST.CDS.336 or Pseudomonas_E_sp._S8_bc07__testmultiplegenomes.RAST.CDS.335 or Pseudomonas_E_sp._S8_bc07__testmultiplegenomes.RAST.CDS.2399.
- O2 + FMNH2 <-> H+ + D-Erythrose4-phosphate + Dimethylbenzimidazole + dialurate in the cytosol_0. rxn41287_c0 (EC 1.13.11.79), encoded by Pseudomonas_E_sp._S8_bc07__testmultiplegenomes.RAST.CDS.6781 or Pseudomonas_E_sp._S8_bc07__testmultiplegenomes.RAST.CDS.6781.

Genes: Pseudomonas_E_sp._S8_bc07__testmultiplegenomes.RAST.CDS.2399, Pseudomonas_E_sp._S8_bc07__testmultiplegenomes.RAST.CDS.336, Pseudomonas_E_sp._S8_bc07__testmultiplegenomes.RAST.CDS.335, Pseudomonas_E_sp._S8_bc07__testmultiplegenomes.RAST.CDS.6781